One subsystem of 218496.4 (emmamglass/PATHGENN), a genome-scale metabolic model of Tropheryma whipplei TW08/27: 4 reactions and 5 genes.
The model file names no subsystems; reactions are grouped by the subsystem or pathway that their identifiers have in BiGG, VMH, KEGG or MetaCyc, so a group may be only a fragment of its pathway.
Gene identifiers with a prefix, such as twh:TWT_356, appear to be sequence matches in KEGG and can belong to other species.

1. Mannose-1-Phosphate Guanylyltransferase, EC 2.7.7.13
   GTP + D-Mannose1-phosphate => GDP-mannose + PPi  (cytosol)
   Genes: twh:TWT_356

2. D-Mannose 6-phosphate 1,6-phosphomutase, EC 5.4.2.8
   D-Mannose1-phosphate <=> D-mannose-6-phosphate  (cytosol)
   Genes: twh:TWT_127 or twh:TWT_017

3. D-mannose-6-phosphate aldose-ketose-isomerase, EC 5.3.1.8
   D-mannose-6-phosphate <=> 6-O-phosphonato-beta-D-fructofuranose  (cytosol)
   Genes: twh:TWT_122

4. D-Allose-6-Phosphate Aldose-Ketose-Isomerase, EC 5.3.1.-
   D-Allose 6-phosphate <=> Allulose 6-phosphate  (cytosol)
   Genes: tws:TW373

Genes: twh:TWT_356, twh:TWT_122, twh:TWT_127, twh:TWT_017, tws:TW373

Subsystem: Fructose and mannose metabolism